CDP-diacylglycerol biosynthesis II in an organism or community that the file does not name
Subsystem of bin_017 (David-Lee86/min-com-choc), a genome-scale metabolic model of an organism or community that the file does not name. It holds 4 reactions and 5 genes.

reaction | equation | compartment | EC | gene rule | PMID
GLYC3PDEHYDROGBIOSYN-RXN: sn-Glycerol-3-phosphate:NAD+ 2-oxidoreductase | glycerone phosphate + NAD(P)H + H+ -> sn-glycerol 3-phosphate + NAD(P)+ | cytosol | - | bin_017_contig6_283300_284169_+ | -
RXN-10462: Glycerol-3-phosphate O-acyltransferase | an acyl-[acyl-carrier protein] + sn-glycerol 3-phosphate -> a 2-lysophosphatidate + a soluble [acyl-carrier protein] | cytosol | - | bin_017_contig9_47549_47839_+ | -
1-ACYLGLYCEROL-3-P-ACYLTRANSFER-RXN: 1-acylglycerol-3-phosphate O-acyltransferase | an acyl-[acyl-carrier protein] + a 2-lysophosphatidate -> a phosphatidate + a soluble [acyl-carrier protein] | cytosol | - | (bin_017_contig6_152729_153685_+) or (bin_017_contig2_48509_49261_+) | -
CDPDIGLYSYN-RXN: CDP diglyceride pyrophosphorylase | CTP + a phosphatidate + H+ -> a CDP-diacylglycerol + diphosphate | cytosol | - | bin_017_contig6_354794_355624_- | -